Phycisphaera-mikurensis (paromita98/RECONSTRUCTION-OF-GENOME-SCALE-METABOLIC-MODEL): putrescine degradation V
Organism: Phycisphaera mikurensis
3 reactions and 1 gene.

1. 3-aminopropanal:NAD+ oxidoreductase, EC 1.2.1.3, 1.1.1.70
   2 H+ + NADH + beta-Alanine ⇌ H2O + NAD + 3-Aminopropanal  (cytosol)
   Genes: NC_017080_1_3040676_3042100
   KEGG R00904; MetaNetX MNXR95748

2. 4-aminobutanal:NAD+ 1-oxidoreductase, EC 1.2.1.3, 1.1.1.70
   H2O + NAD + 4-Aminobutanal → 2 H+ + NADH + GABA  (cytosol)
   Genes: NC_017080_1_3040676_3042100
   KEGG R02549; MetaNetX MNXR95191

3. 1-pyrroline dehydrogenase, EC 1.2.1.19, 1.5.1.35
   2 H2O + NAD + 1-Pyrroline → 2 H+ + NADH + GABA  (cytosol)
   MetaNetX MNXR114986